D-Amino acid metabolism - Wolbachia endosymbiont of Brugia pahangi
KEGG pathway web00470
Organism: Wolbachia endosymbiont of Brugia pahangi (Prokaryotes > Bacteria > Alphaproteobacteria > Wolbachia)
The steps and any description are KEGG's general ones. This genome's genes are matched to them by orthology.
Class: Metabolism > Metabolism of other amino acids

Reactions:
D-Alanine => D-Alanyl-D-alanine. ATP + 2 D-Alanine <=> ADP + Orthophosphate + D-Alanyl-D-alanine (R01150, EC 6.3.2.4). Catalysed by D-alanine-D-alanine ligase: WBP_0115.
D-Glutamine => D-Glutamate. D-Glutamine + H2O <=> D-Glutamate + Ammonia (R01579, EC 3.5.1.2). Catalysed by phosphoribosylformylglycinamidine synthase subunit PurQ / glutaminase: WBP_0620.
D-Glutamate => UDP-N-acetylmuramoyl-L-alanyl-D-glutamate. ATP + UDP-N-acetylmuramoyl-L-alanine + D-Glutamate <=> ADP + Orthophosphate + UDP-N-acetylmuramoyl-L-alanyl-D-glutamate (R02783, EC 6.3.2.9). Catalysed by UDP-N-acetylmuramoylalanine--D-glutamate ligase: murD (WBP_0205).
L-Glutamate <=> D-Glutamate (R00260, EC 5.1.1.3). Catalysed by alanine/glutamate racemase: metC (WBP_0222).
LL-2,6-Diaminoheptanedioate <=> meso-2,6-Diaminoheptanedioate (R02735, EC 5.1.1.7). Catalysed by diaminopimelate epimerase: dapF (WBP_0190).
